AGORA2 Bacillus cereus BMG1 7: Aminobenzoate degradation
Organism: Bacillus cereus BMG1 7
8 reactions and 17 genes.

1. 4 hydroxybenzoate carboxy lyase phenol forming
   4-hydroxybenzoate + H+ <-> CO2 + Phenol  (cytosol)
   Genes: IES_RS04495
   MetaNetX MNXR7063

2. Aryl dialkyl phosphate hydrolase
   Aryl dialkyl phosphate + H2O <-> Dialkyl phosphate + H+ + Phenol  (cytosol)
   Genes: WP_000687366.1 or IES_RS19095

3. 4-Nitrophenyl phosphate phosphohydrolase, EC 3.1.3.1, 3.1.3.2, 3.1.3.41
   4-nitrophenyl phosphate(2-) + H2O -> H+ + phosphate + 4-Hydroxynitrobenzene, p-Nitrophenol  (cytosol)
   Genes: WP_000935930.1 or IES_RS04455 or WP_000454752.1 or WP_000750566.1 or WP_000880691.1 or IES_RS22530 or WP_000434873.1 or WP_000418920.1 or WP_000714912.1 or WP_000435017.1
   MetaNetX MNXR6332

4. 4-aminobenzoate,NADPH:oxygen oxidoreductase (1-hydroxylating, decarboxylating)
   4-Aminobenzoate + 2 H+ + NADPH + O2 -> 4-Aminophenol + CO2 + H2O + NADP+  (cytosol)
   Genes: IES_RS31825

5. 4-aminobenzoate,NADH:oxygen oxidoreductase (1-hydroxylating, decarboxylating)
   4-Aminobenzoate + 2 H+ + NADH + O2 -> 4-Aminophenol + CO2 + H2O + NAD+  (cytosol)
   Genes: IES_RS31825

6. Acylamide aminohydrolase, EC 3.5.1.4
   Benzamide + H2O -> benzoate + Ammonium  (cytosol)
   Genes: IES_RS06070
   MetaNetX MNXR93869

7. Digallate acylhydrolase
   Digallate + H2O <-> 2 Gallate + H+  (cytosol)
   Genes: WP_000594883.1

8. mandelamide hydrolase
   H2O + (R)-Mandelamide <-> Ammonium + (R)-Mandelate  (cytosol)
   Genes: WP_000858061.1

Genes: IES_RS04495, WP_000935930.1, IES_RS04455, WP_000454752.1, WP_000750566.1, WP_000880691.1, IES_RS22530, WP_000434873.1, WP_000418920.1, WP_000714912.1, WP_000435017.1, IES_RS31825, WP_000687366.1, IES_RS19095, IES_RS06070, WP_000594883.1, WP_000858061.1